Lactobacillus rhamnosus strain R709 (Tjmoutinho/Lactobacillus): Atrazine degradation
Organism: Lacticaseibacillus rhamnosus
4 reactions and 2 genes.
The model file names no subsystems; reactions are grouped by the subsystem or pathway that their identifiers have in BiGG, VMH, KEGG or MetaCyc, so a group may be only a fragment of its pathway.

1. rxn04779 (rxn04779_c), EC 3.5.4.-
   H2O + H+ + Cyromazine <-> NH3 + N-Cyclopropylammeline  (cytosol)
   Genes: 47715_._276_._peg_._2161

2. rxn04780 (rxn04780_c), EC 3.5.4.-
   H2O + H+ + N-Cyclopropylammeline <-> NH3 + N-Cyclopropylammelide  (cytosol)
   Genes: 47715_._276_._peg_._2161

3. rxn04781 (rxn04781_c), EC 3.5.4.-
   H2O + H+ + N-Cyclopropylammelide <-> Cyanuric acid + Cyclopropylamine  (cytosol)
   Genes: 47715_._276_._peg_._2161

4. biuret amidohydrolase (rxn03849_c), EC 3.5.1.84
   H2O + Biuret <-> NH3 + Allophanate  (cytosol)
   Genes: 47715_._276_._peg_._1530

Genes: 47715_._276_._peg_._2161, 47715_._276_._peg_._1530